Pathway: Biosynthesis of cofactors - Bifidobacterium longum subsp. infantis ATCC 15697 (Tokyo)
KEGG pathway blon01240
Organism: Bifidobacterium longum subsp. infantis ATCC 15697 (Tokyo) (Prokaryotes > Bacteria > Actinomycetota > Bifidobacterium)
Genes are placed on KEGG's reference pathway by orthology. The organism may not use every step.
Class: Pathway map

De novo pyrimidine biosynthesis, glutamine (+ PRPP) => UMP (module M00051, complete in this genome)
(1) L-Glutamine => Carbamoyl phosphate. 2 ATP + L-Glutamine + HCO3- + H2O <=> 2 ADP + Orthophosphate + L-Glutamate + Carbamoyl phosphate (R00575, EC 6.3.5.5). Catalysed by carbamoyl-phosphate synthase large subunit: BLIJ_0750; carbamoyl-phosphate synthase small subunit: BLIJ_0749.
(2) Carbamoyl phosphate => N-Carbamoyl-L-aspartate. Carbamoyl phosphate + L-Aspartate <=> Orthophosphate + N-Carbamoyl-L-aspartate (R01397, EC 2.1.3.2). Catalysed by aspartate carbamoyltransferase catalytic subunit: BLIJ_1497; aspartate carbamoyltransferase regulatory subunit: BLIJ_1496.
(3) N-Carbamoyl-L-aspartate => (S)-Dihydroorotate. (S)-Dihydroorotate + H2O <=> N-Carbamoyl-L-aspartate (R01993, EC 3.5.2.3). Catalysed by dihydroorotase: BLIJ_1495.
(4) (S)-Dihydroorotate => Orotate. (S)-Dihydroorotate + Quinone <=> Orotate + Hydroquinone (R01868, EC 1.3.5.2). Catalysed by dihydroorotate dehydrogenase: BLIJ_2142. Alternatively: (S)-Dihydroorotate + NAD+ <=> Orotate + H+ + NADH (R01869, EC 1.3.1.14). Catalysed by dihydroorotate dehydrogenase electron transfer subunit: BLIJ_1493; dihydroorotate dehydrogenase (NAD+) catalytic subunit: BLIJ_1492.
(5) Orotate + 5-Phospho-alpha-D-ribose 1-diphosphate => Orotidine 5'-phosphate. Orotidine 5'-phosphate + Diphosphate <=> Orotate + 5-Phospho-alpha-D-ribose 1-diphosphate (R01870, EC 2.4.2.10). Catalysed by orotate phosphoribosyltransferase: BLIJ_1491.
(6) Orotidine 5'-phosphate => UMP. Orotidine 5'-phosphate <=> UMP + CO2 (R00965, EC 4.1.1.23). Catalysed by orotidine-5'-phosphate decarboxylase: BLIJ_0751, BLIJ_1494.

NAD biosynthesis, aspartate => quinolinate => NAD (module M00115, complete in this genome)
(1) L-Aspartate => Iminoaspartate. L-Aspartate + Oxygen <=> Iminoaspartate + Hydrogen peroxide (R00481, EC 1.4.3.16). Catalysed by L-aspartate oxidase: BLIJ_0928.
(2) Iminoaspartate => Quinolinate. Quinolinate + 2 H2O + Orthophosphate <=> Iminoaspartate + Glycerone phosphate (R04292, EC 2.5.1.72). Catalysed by quinolinate synthase: BLIJ_0927.
(3) Quinolinate => Nicotinate D-ribonucleotide. Nicotinate D-ribonucleotide + Diphosphate + CO2 <=> Quinolinate + 5-Phospho-alpha-D-ribose 1-diphosphate (R03348, EC 2.4.2.19). Catalysed by nicotinate-nucleotide pyrophosphorylase (carboxylating): BLIJ_0929.
(4) Nicotinate D-ribonucleotide => Deamino-NAD+. ATP + Nicotinate D-ribonucleotide <=> Diphosphate + Deamino-NAD+ (R03005, EC 2.7.7.18). Catalysed by nicotinate-nucleotide adenylyltransferase: BLIJ_1909.
(5) Deamino-NAD+ => NAD+. ATP + Deamino-NAD+ + L-Glutamine + H2O <=> AMP + Diphosphate + NAD+ + L-Glutamate (R00257, EC 6.3.5.1). Catalysed by NAD+ synthase (glutamine-hydrolysing): BLIJ_1777.

Coenzyme A biosynthesis, pantothenate => CoA (module M00120, complete in this genome)
(1) Pantothenate => D-4'-Phosphopantothenate. ATP + Pantothenate <=> ADP + D-4'-Phosphopantothenate (R03018, EC 2.7.1.33). Catalysed by type III pantothenate kinase: BLIJ_2089.
(2) D-4'-Phosphopantothenate => (R)-4'-Phosphopantothenoyl-L-cysteine. CTP + D-4'-Phosphopantothenate + L-Cysteine <=> CMP + Diphosphate + (R)-4'-Phosphopantothenoyl-L-cysteine (R04231, EC 6.3.2.5). Catalysed by phosphopantothenoylcysteine decarboxylase / phosphopantothenate---cysteine ligase: BLIJ_2088.
(3) (R)-4'-Phosphopantothenoyl-L-cysteine => Pantetheine 4'-phosphate. (R)-4'-Phosphopantothenoyl-L-cysteine <=> Pantetheine 4'-phosphate + CO2 (R03269, EC 4.1.1.36). Catalysed by phosphopantothenoylcysteine decarboxylase / phosphopantothenate---cysteine ligase: BLIJ_2088.
(4) Pantetheine 4'-phosphate => Dephospho-CoA. ATP + Pantetheine 4'-phosphate <=> Diphosphate + Dephospho-CoA (R03035, EC 2.7.7.3). Catalysed by pantetheine-phosphate adenylyltransferase: BLIJ_0411.
(5) Dephospho-CoA => CoA. ATP + Dephospho-CoA <=> ADP + CoA (R00130, EC 2.7.1.24). Catalysed by dephospho-CoA kinase: BLIJ_1812.

C1-unit interconversion, prokaryotes (module M00140, complete in this genome)
(1) Tetrahydrofolate => 5,10-Methylenetetrahydrofolate. 5,10-Methylenetetrahydrofolate + Glycine + H2O <=> Tetrahydrofolate + L-Serine (R00945, EC 2.1.2.1). Catalysed by glycine hydroxymethyltransferase: BLIJ_1912.
(2) 5,10-Methylenetetrahydrofolate <=> 5,10-Methenyltetrahydrofolate. 5,10-Methylenetetrahydrofolate + NADP+ <=> 5,10-Methenyltetrahydrofolate + NADPH (R01220, EC 1.5.1.5). Catalysed by methylenetetrahydrofolate dehydrogenase (NADP+) / methenyltetrahydrofolate cyclohydrolase: BLIJ_1814.
(3) 5,10-Methenyltetrahydrofolate <=> 10-Formyltetrahydrofolate. 5,10-Methenyltetrahydrofolate + H2O <=> 10-Formyltetrahydrofolate + H+ (R01655, EC 3.5.4.9). Catalysed by methylenetetrahydrofolate dehydrogenase (NADP+) / methenyltetrahydrofolate cyclohydrolase: BLIJ_1814.
(4) 10-Formyltetrahydrofolate => Tetrahydrofolate. Tetrahydrofolate + Formate + ATP <=> ADP + Orthophosphate + 10-Formyltetrahydrofolate (R00943, EC 6.3.4.3). Catalysed by formate--tetrahydrofolate ligase: BLIJ_0184.

Riboflavin biosynthesis, plants and bacteria, GTP => riboflavin/FMN/FAD (module M00125, partly present)
(1) GTP => 2,5-Diamino-6-(5-phospho-D-ribosylamino)pyrimidin-4(3H)-one. GTP + 4 H2O <=> Formate + 2,5-Diamino-6-(5-phospho-D-ribosylamino)pyrimidin-4(3H)-one + 2 Orthophosphate (R00425, EC 3.5.4.25). Catalysed by 3,4-dihydroxy 2-butanone 4-phosphate synthase / GTP cyclohydrolase II: BLIJ_0395.
(2) 2,5-Diamino-6-(5-phospho-D-ribosylamino)pyrimidin-4(3H)-one => 5-Amino-6-(5'-phosphoribosylamino)uracil. 2,5-Diamino-6-(5-phospho-D-ribosylamino)pyrimidin-4(3H)-one + H2O <=> 5-Amino-6-(5'-phosphoribosylamino)uracil + Ammonia (R03459, EC 3.5.4.26). Catalysed by diaminohydroxyphosphoribosylaminopyrimidine deaminase / 5-amino-6-(5-phosphoribosylamino)uracil reductase: BLIJ_0393.
(3) 5-Amino-6-(5'-phosphoribosylamino)uracil => 5-Amino-6-(5'-phospho-D-ribitylamino)uracil. 5-Amino-6-(5'-phospho-D-ribitylamino)uracil + NADP+ <=> 5-Amino-6-(5'-phosphoribosylamino)uracil + NADPH + H+ (R03458, EC 1.1.1.193). Catalysed by diaminohydroxyphosphoribosylaminopyrimidine deaminase / 5-amino-6-(5-phosphoribosylamino)uracil reductase: BLIJ_0393.
(4) 5-Amino-6-(5'-phospho-D-ribitylamino)uracil => 5-Amino-6-(1-D-ribitylamino)uracil. Reaction R07280. No gene is listed for this step.
(5) New starting compound: D-Ribulose 5-phosphate => L-3,4-Dihydroxybutan-2-one 4-phosphate. D-Ribulose 5-phosphate <=> L-3,4-Dihydroxybutan-2-one 4-phosphate + Formate (R07281, EC 4.1.99.12). Catalysed by 3,4-dihydroxy 2-butanone 4-phosphate synthase / GTP cyclohydrolase II: BLIJ_0395.
(6) 5-Amino-6-(1-D-ribitylamino)uracil + L-3,4-Dihydroxybutan-2-one 4-phosphate => 6,7-Dimethyl-8-(D-ribityl)lumazine. 5-Amino-6-(1-D-ribitylamino)uracil + L-3,4-Dihydroxybutan-2-one 4-phosphate <=> 6,7-Dimethyl-8-(D-ribityl)lumazine + 2 H2O + Orthophosphate (R04457, EC 2.5.1.78). Catalysed by 6,7-dimethyl-8-ribityllumazine synthase: BLIJ_0396.
(7) 6,7-Dimethyl-8-(D-ribityl)lumazine => Riboflavin. 2 6,7-Dimethyl-8-(D-ribityl)lumazine <=> Riboflavin + 5-Amino-6-(1-D-ribitylamino)uracil (R00066, EC 2.5.1.9). Catalysed by riboflavin synthase: BLIJ_0394.
(8) Riboflavin => FMN. ATP + Riboflavin <=> ADP + FMN (R00549, EC 2.7.1.26). Catalysed by riboflavin kinase / FMN adenylyltransferase: BLIJ_2269.
(9) FMN => FAD. ATP + FMN <=> Diphosphate + FAD (R00161, EC 2.7.7.2). Catalysed by riboflavin kinase / FMN adenylyltransferase: BLIJ_2269.

Tetrahydrofolate biosynthesis, GTP => THF (module M00126, partly present)
(1) GTP => Formamidopyrimidine nucleoside triphosphate. GTP + H2O <=> Formamidopyrimidine nucleoside triphosphate (R00428, EC 3.5.4.16). Catalysed by GTP cyclohydrolase IA: BLIJ_0554.
(2) Formamidopyrimidine nucleoside triphosphate => 2,5-Diaminopyrimidine nucleoside triphosphate. Formamidopyrimidine nucleoside triphosphate + H2O <=> 2,5-Diaminopyrimidine nucleoside triphosphate + Formate (R05046, EC 3.5.4.16). Catalysed by GTP cyclohydrolase IA: BLIJ_0554.
(3) 2,5-Diaminopyrimidine nucleoside triphosphate <=> 2,5-Diamino-6-(5'-triphosphoryl-3',4'-trihydroxy-2'-oxopentyl)-amino-4-oxopyrimidine (R05048, EC 3.5.4.16). Catalysed by GTP cyclohydrolase IA: BLIJ_0554.
(4) 2,5-Diamino-6-(5'-triphosphoryl-3',4'-trihydroxy-2'-oxopentyl)-amino-4-oxopyrimidine => 7,8-Dihydroneopterin 3'-triphosphate. 7,8-Dihydroneopterin 3'-triphosphate + H2O <=> 2,5-Diamino-6-(5'-triphosphoryl-3',4'-trihydroxy-2'-oxopentyl)-amino-4-oxopyrimidine (R04639, EC 3.5.4.16). Catalysed by GTP cyclohydrolase IA: BLIJ_0554.
(5) 7,8-Dihydroneopterin 3'-triphosphate => Dihydroneopterin phosphate. Reaction R04638. No gene is listed for this step.
(6) Dihydroneopterin phosphate => 7,8-Dihydroneopterin. Reaction R04621. No gene is listed for this step.
  Alternative to steps 5-6: 7,8-Dihydroneopterin 3'-triphosphate => 7,8-Dihydroneopterin. 7,8-Dihydroneopterin 3'-triphosphate + 3 H2O <=> 7,8-Dihydroneopterin + 3 Orthophosphate (R04620, EC 3.1.3.1). Catalysed by alkaline phosphatase: BLIJ_0144.
(7) 7,8-Dihydroneopterin => 6-(Hydroxymethyl)-7,8-dihydropterin. 7,8-Dihydroneopterin <=> Glycolaldehyde + 6-(Hydroxymethyl)-7,8-dihydropterin (R03504, EC 4.1.2.25). Catalysed by dihydroneopterin aldolase / 2-amino-4-hydroxy-6-hydroxymethyldihydropteridine diphosphokinase: BLIJ_0556.
(8) 6-(Hydroxymethyl)-7,8-dihydropterin => 6-Hydroxymethyl-7,8-dihydropterin diphosphate. ATP + 6-(Hydroxymethyl)-7,8-dihydropterin <=> AMP + 6-Hydroxymethyl-7,8-dihydropterin diphosphate (R03503, EC 2.7.6.3). Catalysed by dihydroneopterin aldolase / 2-amino-4-hydroxy-6-hydroxymethyldihydropteridine diphosphokinase: BLIJ_0556.
(9) From the product of step 7: 6-(Hydroxymethyl)-7,8-dihydropterin => Dihydropteroate. 6-(Hydroxymethyl)-7,8-dihydropterin + 4-Aminobenzoate <=> Dihydropteroate + H2O (R03066, EC 2.5.1.15). Catalysed by dihydropteroate synthase: BLIJ_0555.
(10) From the product of step 8: 6-Hydroxymethyl-7,8-dihydropterin diphosphate => Dihydropteroate. 6-Hydroxymethyl-7,8-dihydropterin diphosphate + 4-Aminobenzoate <=> Diphosphate + Dihydropteroate (R03067, EC 2.5.1.15). Catalysed by dihydropteroate synthase: BLIJ_0555.
(11) Dihydropteroate => Dihydrofolate. ATP + Dihydropteroate + L-Glutamate <=> ADP + Orthophosphate + Dihydrofolate (R02237, EC 6.3.2.12, 6.3.2.17). Catalysed by dihydrofolate synthase / folylpolyglutamate synthase: BLIJ_0906.
(12) Dihydrofolate <=> Tetrahydrofolate. Tetrahydrofolate + NAD+ <=> Dihydrofolate + NADH + H+ (R00936, EC 1.5.1.3). Catalysed by dihydrofolate reductase: BLIJ_2218. Alternatively: Tetrahydrofolate + NADP+ <=> Dihydrofolate + NADPH + H+ (R00939, EC 1.5.1.3). Catalysed by dihydrofolate reductase: BLIJ_2218.

Adenine ribonucleotide biosynthesis, IMP => ADP,ATP (module M00049, partly present)
(1) IMP => N6-(1,2-Dicarboxyethyl)-AMP. GTP + IMP + L-Aspartate <=> GDP + Orthophosphate + N6-(1,2-Dicarboxyethyl)-AMP (R01135, EC 6.3.4.4). Catalysed by adenylosuccinate synthase: BLIJ_0124.
(2) N6-(1,2-Dicarboxyethyl)-AMP => AMP. N6-(1,2-Dicarboxyethyl)-AMP <=> Fumarate + AMP (R01083, EC 4.3.2.2). Catalysed by adenylosuccinate lyase: BLIJ_0694.
(3) AMP => ADP. ATP + AMP <=> 2 ADP (R00127, EC 2.7.4.3). Catalysed by adenylate kinase: BLIJ_2289.
(4) ADP => ATP. Reaction R00331. No gene is listed for this step.

Pyrimidine ribonucleotide biosynthesis, UMP => UDP/UTP,CDP/CTP (module M00052, partly present)
(1) UMP <=> UDP. ATP + UMP <=> ADP + UDP (R00158, EC 2.7.4.22). Catalysed by uridylate kinase: BLIJ_1082.
(2) UDP <=> UTP. Reaction R00156. No gene is listed for this step.
(3) UTP => CTP. ATP + UTP + Ammonia <=> ADP + Orthophosphate + CTP (R00571, EC 6.3.4.2). Catalysed by CTP synthase: BLIJ_1650. Alternatively: ATP + UTP + L-Glutamine + H2O <=> ADP + Orthophosphate + CTP + L-Glutamate (R00573, EC 6.3.4.2). Catalysed by CTP synthase: BLIJ_1650.
(4) CTP <=> CDP. Reaction R00570. No gene is listed for this step.

Further reactions
  L-Glutamate => L-Glutamyl-tRNA(Glu). tRNA(Glu) + L-Glutamate + ATP <=> L-Glutamyl-tRNA(Glu) + Diphosphate + AMP (R05578, EC 6.1.1.17). Catalysed by glutamyl-tRNA synthetase: BLIJ_0194.
  Uroporphyrinogen III => Coproporphyrinogen III. Uroporphyrinogen III <=> Coproporphyrinogen III + 4 CO2 (R03197, EC 4.1.1.37). Catalysed by uroporphyrinogen decarboxylase: BLIJ_0766.
  3-Ketoglutaryl-[acp] methyl ester => 3-Hydroxyglutaryl-[acp] methyl ester. 3-Ketoglutaryl-[acp] methyl ester + NADPH + H+ <=> 3-Hydroxyglutaryl-[acp] methyl ester + NADP+ (R10116, EC 1.1.1.100). Catalysed by 3-oxoacyl-[acyl-carrier protein] reductase: BLIJ_0152.
  3-Ketopimeloyl-[acp] methyl ester => 3-Hydroxypimeloyl-[acp] methyl ester. 3-Ketopimeloyl-[acp] methyl ester + NADPH + H+ <=> 3-Hydroxypimeloyl-[acp] methyl ester + NADP+ (R10120, EC 1.1.1.100). Catalysed by 3-oxoacyl-[acyl-carrier protein] reductase: BLIJ_0152.
  1-Deoxy-D-xylulose 5-phosphate + Iminoglycine + Thiocarboxy-[sulfur-carrier protein] => 2-[(2R,5Z)-2-Carboxy-4-methylthiazol-5(2H)-ylidene]ethyl phosphate. 1-Deoxy-D-xylulose 5-phosphate + Iminoglycine + Thiocarboxy-[sulfur-carrier protein] <=> 2-[(2R,5Z)-2-Carboxy-4-methylthiazol-5(2H)-ylidene]ethyl phosphate + Sulfur-carrier protein + 2 H2O (R10247, EC 2.8.1.10). Catalysed by thiazole synthase: BLIJ_1938.
  Aminoimidazole ribotide => 4-Amino-2-methyl-5-(phosphooxymethyl)pyrimidine. Aminoimidazole ribotide + S-Adenosyl-L-methionine <=> 4-Amino-2-methyl-5-(phosphooxymethyl)pyrimidine + 5'-Deoxyadenosine + L-Methionine + Formate + CO (R03472, EC 4.1.99.17). Catalysed by phosphomethylpyrimidine synthase: BLIJ_0810.
  4-Amino-2-methyl-5-(phosphooxymethyl)pyrimidine => 4-Amino-5-hydroxymethyl-2-methylpyrimidine diphosphate. ATP + 4-Amino-2-methyl-5-(phosphooxymethyl)pyrimidine <=> ADP + 4-Amino-5-hydroxymethyl-2-methylpyrimidine diphosphate (R04509, EC 2.7.4.7). Catalysed by hydroxymethylpyrimidine/phosphomethylpyrimidine kinase: BLIJ_0808.
  1,4-Dihydroxy-2-naphthoate + all-trans-Polyprenyl diphosphate => Demethylmenaquinol. all-trans-Polyprenyl diphosphate + 1,4-Dihydroxy-2-naphthoate <=> Demethylmenaquinol + Diphosphate + CO2 (R10757, EC 2.5.1.74). Catalysed by 1,4-dihydroxy-2-naphthoate polyprenyltransferase: BLIJ_2237.
  D-Glucose 1-phosphate => UDP-glucose. UTP + D-Glucose 1-phosphate <=> Diphosphate + UDP-glucose (R00289, EC 2.7.7.9). Catalysed by UTP--glucose-1-phosphate uridylyltransferase: BLIJ_1196.
  UDP-glucose => UDP-glucuronate. UDP-glucose + H2O + 2 NAD+ <=> UDP-glucuronate + 2 NADH + 2 H+ (R00286, EC 1.1.1.22). Catalysed by UDPglucose 6-dehydrogenase: BLIJ_2460.
  2-Oxo-3-hydroxy-4-phosphobutanoate <=> O-Phospho-4-hydroxy-L-threonine. O-Phospho-4-hydroxy-L-threonine + 2-Oxoglutarate <=> 2-Oxo-3-hydroxy-4-phosphobutanoate + L-Glutamate (R05085, EC 2.6.1.52). Catalysed by phosphoserine aminotransferase: BLIJ_2225.
  Thiamin monophosphate => Thiamine. Thiamin monophosphate + H2O <=> Thiamine + Orthophosphate (R02135, EC 3.1.3.1). Catalysed by alkaline phosphatase: BLIJ_0144.
  Thiamine => Thiamin diphosphate. ATP + Thiamine <=> AMP + Thiamin diphosphate (R00619, EC 2.7.6.2). Catalysed by thiamine pyrophosphokinase: BLIJ_0918.
  L-Valine <=> 3-Methyl-2-oxobutanoic acid. L-Valine + 2-Oxoglutarate <=> 3-Methyl-2-oxobutanoic acid + L-Glutamate (R01214, EC 2.6.1.42). Catalysed by branched-chain amino acid aminotransferase: BLIJ_1629.
  3-Aminopropanal => beta-Alanine. 3-Aminopropanal + NAD+ + H2O <=> beta-Alanine + NADH + H+ (R00904, EC 1.2.1.3). Catalysed by aldehyde dehydrogenase (NAD+): BLIJ_2033.
  L-Glutamate => gamma-L-Glutamyl-L-cysteine. ATP + L-Glutamate + L-Cysteine <=> ADP + Orthophosphate + gamma-L-Glutamyl-L-cysteine (R00894, EC 6.3.2.2). Catalysed by glutamate---cysteine ligase: BLIJ_0622.
  D-Ribose 5-phosphate + D-Glyceraldehyde 3-phosphate + L-Glutamine => Pyridoxal phosphate. D-Ribose 5-phosphate + D-Glyceraldehyde 3-phosphate + L-Glutamine <=> Pyridoxal phosphate + L-Glutamate + 3 H2O + Orthophosphate (R10089, EC 4.3.3.6). Catalysed by pyridoxal 5'-phosphate synthase pdxS subunit: BLIJ_2068; pyridoxal 5'-phosphate synthase pdxT subunit: BLIJ_2067.
  Chorismate => 4-Amino-4-deoxychorismate. Chorismate + L-Glutamine <=> 4-Amino-4-deoxychorismate + L-Glutamate (R01716, EC 2.6.1.85). Catalysed by para-aminobenzoate synthetase component II: BLIJ_0075; para-aminobenzoate synthetase component I: BLIJ_0392.
  4-Amino-4-deoxychorismate => 4-Aminobenzoate. 4-Amino-4-deoxychorismate <=> 4-Aminobenzoate + Pyruvate (R05553, EC 4.1.3.38). Catalysed by 4-amino-4-deoxychorismate lyase: BLIJ_0391.
  GTP => 7,8-Dihydroneopterin 3'-triphosphate. GTP + H2O <=> 7,8-Dihydroneopterin 3'-triphosphate + Formate (R00424, EC 3.5.4.16). Catalysed by GTP cyclohydrolase IA: BLIJ_0554.
  NAD+ => NADP+. ATP + NAD+ <=> ADP + NADP+ (R00104, EC 2.7.1.23). Catalysed by NAD+ kinase: BLIJ_1928.
  Dihydrofolate <=> Folate. Dihydrofolate + NAD+ <=> Folate + NADH + H+ (R02235, EC 1.5.1.3). Catalysed by dihydrofolate reductase: BLIJ_2218.
  Folate => Tetrahydrofolate. Tetrahydrofolate + 2 NAD+ <=> Folate + 2 NADH + 2 H+ (R00937, EC 1.5.1.3). Catalysed by dihydrofolate reductase: BLIJ_2218.
  Tetrahydrofolate <=> THF-L-glutamate. ATP + Tetrahydrofolate + L-Glutamate <=> ADP + Orthophosphate + THF-L-glutamate (R00942, EC 6.3.2.17). Catalysed by dihydrofolate synthase / folylpolyglutamate synthase: BLIJ_0906.
  Folate => Tetrahydrofolate. Tetrahydrofolate + 2 NADP+ <=> Folate + 2 NADPH + 2 H+ (R00940, EC 1.5.1.3). Catalysed by dihydrofolate reductase: BLIJ_2218.
  Dihydrofolate <=> Folate. Dihydrofolate + NADP+ <=> Folate + NADPH + H+ (R02236, EC 1.5.1.3). Catalysed by dihydrofolate reductase: BLIJ_2218.
  Thiamine => 5-(2-Hydroxyethyl)-4-methylthiazole + 4-Amino-5-hydroxymethyl-2-methylpyrimidine. Thiamine + H2O <=> 4-Amino-5-hydroxymethyl-2-methylpyrimidine + 5-(2-Hydroxyethyl)-4-methylthiazole + H+ (R02133, EC 3.5.99.2). Catalysed by thiaminase (transcriptional activator TenA): BLIJ_1506.
  4-Amino-5-hydroxymethyl-2-methylpyrimidine => 4-Amino-2-methyl-5-(phosphooxymethyl)pyrimidine. ATP + 4-Amino-5-hydroxymethyl-2-methylpyrimidine <=> ADP + 4-Amino-2-methyl-5-(phosphooxymethyl)pyrimidine (R03471, EC 2.7.1.49). Catalysed by hydroxymethylpyrimidine/phosphomethylpyrimidine kinase: BLIJ_0808.
  5-(2-Hydroxyethyl)-4-methylthiazole => 4-Methyl-5-(2-phosphooxyethyl)thiazole. ATP + 5-(2-Hydroxyethyl)-4-methylthiazole <=> ADP + 4-Methyl-5-(2-phosphooxyethyl)thiazole (R04448, EC 2.7.1.50). Catalysed by hydroxyethylthiazole kinase: BLIJ_0811.
  Enzyme N6-(dihydrolipoyl)lysine <=> Enzyme N6-(lipoyl)lysine. Enzyme N6-(dihydrolipoyl)lysine + NAD+ <=> Enzyme N6-(lipoyl)lysine + NADH + H+ (R07618, EC 1.8.1.4). Catalysed by dihydrolipoyl dehydrogenase: BLIJ_1957.
  Pyridoxal <=> Pyridoxal phosphate. ATP + Pyridoxal <=> ADP + Pyridoxal phosphate (R00174, EC 2.7.1.35). Catalysed by pyridoxine kinase: BLIJ_1757.
  L-Methionine => S-Adenosyl-L-methionine. Orthophosphate + Diphosphate + S-Adenosyl-L-methionine <=> ATP + L-Methionine + H2O (R00177, EC 2.5.1.6). Catalysed by S-adenosylmethionine synthetase: BLIJ_2213.
  Nicotinamide => Nicotinate. Nicotinamide + H2O <=> Nicotinate + Ammonia (R01268, EC 3.5.1.19). Catalysed by nicotinamidase/pyrazinamidase: BLIJ_1678.
  Nicotinate => Nicotinate D-ribonucleotide. Nicotinate D-ribonucleotide + Diphosphate + ADP + Orthophosphate <=> Nicotinate + 5-Phospho-alpha-D-ribose 1-diphosphate + ATP + H2O + H+ (R01724, EC 6.3.4.21). Catalysed by nicotinate phosphoribosyltransferase: BLIJ_0416.
  Pyridoxine <=> Pyridoxine phosphate. ATP + Pyridoxine <=> ADP + Pyridoxine phosphate (R01909, EC 2.7.1.35). Catalysed by pyridoxine kinase: BLIJ_1757.
  L-Cysteine => [Enzyme]-S-sulfanylcysteine. [Enzyme]-cysteine + L-Cysteine <=> [Enzyme]-S-sulfanylcysteine + L-Alanine (R07460, EC 2.8.1.7). Catalysed by cysteine desulfurase: BLIJ_0930.
  Octanoic acid => [Lipoyl-carrier protein E2]-N6-octanoyl-L-lysine. ATP + Octanoic acid + Lipoyl-carrier protein E2 <=> [Lipoyl-carrier protein E2]-N6-octanoyl-L-lysine + AMP + Diphosphate (R12429, EC 6.3.1.20). Catalysed by lipoate---protein ligase: BLIJ_2146.
  7,8-Dihydrobiopterin => Tetrahydrobiopterin. Tetrahydrobiopterin + NADP+ <=> 7,8-Dihydrobiopterin + NADPH + H+ (R11765, EC 1.5.1.3). Catalysed by dihydrofolate reductase: BLIJ_2218.
  THF-polyglutamate <=> THF-polyglutamate. ATP + THF-polyglutamate(n) + L-Glutamate <=> ADP + Orthophosphate + THF-polyglutamate(n+1) (R04241, EC 6.3.2.17). Catalysed by dihydrofolate synthase / folylpolyglutamate synthase: BLIJ_0906.

Modules complete in this genome
  De novo pyrimidine biosynthesis, glutamine (+ PRPP) => UMP (M00051)
  C1-unit interconversion, prokaryotes (M00140)
  NAD biosynthesis, aspartate => quinolinate => NAD (M00115)
  Coenzyme A biosynthesis, pantothenate => CoA (M00120)
  Pyridoxal phosphate biosynthesis, R5P + glyceraldehyde-3P + glutamine => pyridoxal-P (M00916)
